Folate transport and metabolism - Salmonella enterica subsp. enterica serovar Typhimurium ST4/74
KEGG pathway seb04981
Organism: Salmonella enterica subsp. enterica serovar Typhimurium ST4/74 (Prokaryotes > Bacteria > Enterobacteria > Salmonella)
Projected from a reference pathway through KEGG orthologs, so not all of it need apply to this organism.
Class: Organismal Systems > Digestive system

Genes:
  ygfA (STM474_3208): putative ligase [K01934; EC 6.3.3.2]
  folA (STM474_0091): dihydrofolate reductase [K00287; EC 1.5.1.3]
  glyA (STM474_2659): serine hydroxymethyltransferase [K00600; EC 2.1.2.1]
  thyA (STM474_3147): thymidylate synthase [K00560; EC 2.1.1.45]
  metH (STM474_4378): B12-dependent methionine synthase [K00548; EC 2.1.1.13]
